702439.159 (emmamglass/PATHGENN): Chlorocyclohexane and chlorobenzene degradation
Organism: Prevotella nigrescens F0103
6 reactions and 2 genes.
The model file names no subsystems; reactions are grouped by the subsystem or pathway that their identifiers have in BiGG, VMH, KEGG or MetaCyc, so a group may be only a fragment of its pathway.
Identifiers like thc:TCCBUS3UF1_17280 are KEGG genes, often of other species, which seem to stand in for this genome's matching genes.

1. 4-carboxymethylenebut-2-en-4-olide lactonohydrolase (rxn38509_c), EC 3.1.1.45
   trans-4-Carboxymethylenebut-2-en-4-olide + H2O <=> Maleylacetate + H+  (cytosol)
   Genes: thc:TCCBUS3UF1_17280

2. 4-Carboxymethylenebut-2-en-4-olide lactonohydrolase (rxn38059_c), EC 3.1.1.45
   4-Carboxymethylenebut-2-en-4-olide + H2O <=> H+ + Maleylacetate  (cytosol)
   Genes: thc:TCCBUS3UF1_17280

3. 4-carboxymethylenebut-2-en-4-olide lactonohydrolase (rxn04650_c), EC 3.1.1.45
   2,5-Dichloro-carboxymethylenebut-2-en-4-olide + H2O => 2,5-Dichloro-4-oxohex-2-enedioate + H+  (cytosol)
   Genes: thc:TCCBUS3UF1_17280

4. 2,3,5-trichlorodienelactone lactonohydrolase (rxn15998_c), EC 3.1.1.45
   2,3,5-Trichlorodienelactone + H2O => 2,3,5-Trichloromaleylacetate + H+  (cytosol)
   Genes: thc:TCCBUS3UF1_17280

5. Protoanemonin lactonohydrolase (rxn03800_c), EC 3.1.1.45
   Protoanemonin + H2O <=> cis-Acetylacrylate + H+  (cytosol)
   Genes: thc:TCCBUS3UF1_17280

6. Chloroacetic acid halidohydrolase (rxn03599_c), EC 3.8.1.2, 3.8.1.3
   Chloroacetic acid + H2O <=> Cl- + H+ + Glycolate  (cytosol)
   Genes: cby:CLM_1123

Genes: thc:TCCBUS3UF1_17280, cby:CLM_1123